Metabolic pathways - Bradyrhizobium betae (part 4 of 10)
KEGG pathway bbet01100
Organism: Bradyrhizobium betae (Prokaryotes > Bacteria > Alphaproteobacteria > Bradyrhizobium)
Genes are placed on KEGG's reference pathway by orthology. The organism may not use every step.

[Serine biosynthesis, glycerate-3P => serine (module M00020, complete in this genome)]
1) 3-Phospho-D-glycerate <=> 3-Phosphonooxypyruvate. 3-Phospho-D-glycerate + NAD+ <=> 3-Phosphonooxypyruvate + NADH + H+ (R01513, EC 1.1.1.95). Catalysed by D-3-phosphoglycerate dehydrogenase / 2-oxoglutarate reductase: F8237_04170, F8237_05500, F8237_09640, serA (F8237_12275), F8237_21120, F8237_22640, F8237_24030, F8237_32550.
2) 3-Phosphonooxypyruvate <=> O-Phospho-L-serine. O-Phospho-L-serine + 2-Oxoglutarate <=> 3-Phosphonooxypyruvate + L-Glutamate (R04173, EC 2.6.1.52). Catalysed by phosphoserine aminotransferase: F8237_09650.
3) O-Phospho-L-serine <=> L-Serine. O-Phospho-L-serine + H2O <=> L-Serine + Orthophosphate (R00582, EC 3.1.3.3). Catalysed by phosphoserine phosphatase: serB (F8237_24260).

[Proline biosynthesis, glutamate => proline (module M00015, complete in this genome)]
1) L-Glutamate <=> L-Glutamyl 5-phosphate. ATP + L-Glutamate <=> ADP + L-Glutamyl 5-phosphate (R00239, EC 2.7.2.11). Catalysed by glutamate 5-kinase: F8237_16455.
2) L-Glutamyl 5-phosphate <=> L-Glutamate 5-semialdehyde. L-Glutamate 5-semialdehyde + Orthophosphate + NADP+ <=> L-Glutamyl 5-phosphate + NADPH + H+ (R03313, EC 1.2.1.41). Catalysed by glutamate-5-semialdehyde dehydrogenase: F8237_16445.
3) L-Glutamate 5-semialdehyde <=> (S)-1-Pyrroline-5-carboxylate. L-Glutamate 5-semialdehyde <=> (S)-1-Pyrroline-5-carboxylate + H2O (R03314). Non-enzymatic.
4) (S)-1-Pyrroline-5-carboxylate <=> L-Proline. L-Proline + NADP+ <=> (S)-1-Pyrroline-5-carboxylate + NADPH + H+ (R01251, EC 1.5.1.2). Catalysed by pyrroline-5-carboxylate reductase: F8237_09995.

[Propanoyl-CoA metabolism, propanoyl-CoA => succinyl-CoA (module M00741, complete in this genome)]
1) Propanoyl-CoA <=> (S)-Methylmalonyl-CoA. ATP + Propanoyl-CoA + HCO3- <=> ADP + Orthophosphate + (S)-Methylmalonyl-CoA (R01859, EC 6.4.1.3). Catalysed by propionyl-CoA carboxylase alpha subunit: F8237_29985; propionyl-CoA carboxylase beta subunit: F8237_29565.
2) (S)-Methylmalonyl-CoA <=> (R)-Methylmalonyl-CoA. (R)-Methylmalonyl-CoA <=> (S)-Methylmalonyl-CoA (R02765, EC 5.1.99.1). Catalysed by methylmalonyl-CoA/ethylmalonyl-CoA epimerase: mce (F8237_31225).
3) (R)-Methylmalonyl-CoA <=> Succinyl-CoA (R00833, EC 5.4.99.2). Catalysed by methylmalonyl-CoA mutase: F8237_04755, scpA (F8237_04765).

[UDP-Glc biosynthesis, Glc => UDP-Glc (module M00549, complete in this genome)]
1) alpha-D-Glucose <=> alpha-D-Glucose 6-phosphate. Reaction R01786 (glk), as in step 1 of module M00001.
2) alpha-D-Glucose 6-phosphate <=> D-Glucose 1-phosphate. D-Glucose 1-phosphate <=> alpha-D-Glucose 6-phosphate (R00959, EC 5.4.2.2). Catalysed by phosphoglucomutase: F8237_07975; phosphomannomutase / phosphoglucomutase: F8237_12595.
3) D-Glucose 1-phosphate <=> UDP-glucose. UTP + D-Glucose 1-phosphate <=> Diphosphate + UDP-glucose (R00289, EC 2.7.7.9). Catalysed by UTP--glucose-1-phosphate uridylyltransferase: galU (F8237_20240).

[Pyruvate oxidation, pyruvate => acetyl-CoA (module M00307, complete in this genome)]
1) Pyruvate + Thiamin diphosphate => 2-(alpha-Hydroxyethyl)thiamine diphosphate. Pyruvate + Thiamin diphosphate <=> 2-(alpha-Hydroxyethyl)thiamine diphosphate + CO2 (R00014, EC 1.2.4.1, 2.2.1.6). Catalysed by pyruvate dehydrogenase E1 component subunit alpha: pdhA (F8237_31735); pyruvate dehydrogenase E1 component subunit beta: F8237_31740; pyruvate dehydrogenase E1 component: F8237_05910; acetolactate synthase I/II/III large subunit: F8237_01485, F8237_05265, F8237_06410, F8237_08940, F8237_22655, F8237_24270; acetolactate synthase I/III small subunit: ilvN.
2) 2-(alpha-Hydroxyethyl)thiamine diphosphate + Enzyme N6-(lipoyl)lysine <=> [Dihydrolipoyllysine-residue acetyltransferase] S-acetyldihydrolipoyllysine + Thiamin diphosphate (R03270, EC 1.2.4.1). Catalysed by pyruvate dehydrogenase E1 component subunit alpha: pdhA; pyruvate dehydrogenase E1 component subunit beta: F8237_31740; pyruvate dehydrogenase E1 component: F8237_05910.
3) [Dihydrolipoyllysine-residue acetyltransferase] S-acetyldihydrolipoyllysine => Acetyl-CoA + Enzyme N6-(dihydrolipoyl)lysine. Acetyl-CoA + Enzyme N6-(dihydrolipoyl)lysine <=> CoA + [Dihydrolipoyllysine-residue acetyltransferase] S-acetyldihydrolipoyllysine (R02569, EC 2.3.1.12). Catalysed by pyruvate dehydrogenase E2 component (dihydrolipoyllysine-residue acetyltransferase): F8237_31755.
Alternative to steps 1-3: Pyruvate <=> Acetyl-CoA. Pyruvate + CoA + NAD+ <=> Acetyl-CoA + CO2 + NADH + H+ (R00209, EC 1.2.1.104). Catalysed by pyruvate dehydrogenase E1 component subunit alpha: pdhA; pyruvate dehydrogenase E1 component subunit beta: F8237_31740; pyruvate dehydrogenase E1 component: F8237_05910; dihydrolipoyl dehydrogenase: F8237_16345, lpdA; pyruvate dehydrogenase E2 component (dihydrolipoyllysine-residue acetyltransferase): F8237_31755. Alternatively: 2 Reduced ferredoxin + Acetyl-CoA + CO2 + 2 H+ <=> 2 Oxidized ferredoxin + Pyruvate + CoA (R01196, EC 1.2.7.11). Catalysed by 2-oxoglutarate/2-oxoacid ferredoxin oxidoreductase subunit alpha: F8237_23015; 2-oxoglutarate/2-oxoacid ferredoxin oxidoreductase subunit beta: F8237_23010.
4) Enzyme N6-(dihydrolipoyl)lysine <=> Enzyme N6-(lipoyl)lysine. Reaction R07618 (F8237_16345, lpdA), as in step 3 of module M00011.

[Phosphatidylcholine (PC) biosynthesis, PE => PC (module M00091, complete in this genome)]
1) Phosphatidylethanolamine <=> Phosphatidyl-N-methylethanolamine. S-Adenosyl-L-methionine + Phosphatidylethanolamine <=> S-Adenosyl-L-homocysteine + Phosphatidyl-N-methylethanolamine (R02056, EC 2.1.1.17). Catalysed by phosphatidylethanolamine/phosphatidyl-N-methylethanolamine N-methyltransferase: F8237_15220, F8237_21375, F8237_23545, F8237_31630.
2) Phosphatidyl-N-methylethanolamine <=> Phosphatidyl-N-dimethylethanolamine. S-Adenosyl-L-methionine + Phosphatidyl-N-methylethanolamine <=> S-Adenosyl-L-homocysteine + Phosphatidyl-N-dimethylethanolamine (R03424, EC 2.1.1.71). Catalysed by phosphatidylethanolamine/phosphatidyl-N-methylethanolamine N-methyltransferase: F8237_15220, F8237_21375, F8237_23545, F8237_31630.
3) Phosphatidyl-N-dimethylethanolamine <=> Phosphatidylcholine. S-Adenosyl-L-methionine + Phosphatidyl-N-dimethylethanolamine <=> S-Adenosyl-L-homocysteine + Phosphatidylcholine (R01320, EC 2.1.1.71). Catalysed by phosphatidylethanolamine/phosphatidyl-N-methylethanolamine N-methyltransferase: F8237_15220, F8237_21375, F8237_23545, F8237_31630.

[Phosphatidylethanolamine (PE) biosynthesis, PA => PS => PE (module M00093, complete in this genome)]
1) Phosphatidate <=> CDP-diacylglycerol. CTP + Phosphatidate <=> Diphosphate + CDP-diacylglycerol (R01799, EC 2.7.7.41). Catalysed by phosphatidate cytidylyltransferase: F8237_31465.
2) CDP-diacylglycerol <=> Phosphatidylserine. CDP-diacylglycerol + L-Serine <=> CMP + Phosphatidylserine (R01800, EC 2.7.8.8). Catalysed by CDP-diacylglycerol---serine O-phosphatidyltransferase: F8237_03290.
3) Phosphatidylserine <=> Phosphatidylethanolamine. Phosphatidylserine <=> Phosphatidylethanolamine + CO2 (R02055, EC 4.1.1.65). Catalysed by phosphatidylserine decarboxylase: F8237_03295, psd (F8237_23560).

[Arginine biosynthesis, ornithine => arginine (module M00844, complete in this genome)]
1) Carbamoyl phosphate + L-Ornithine <=> L-Citrulline. Carbamoyl phosphate + L-Ornithine <=> Orthophosphate + L-Citrulline (R01398, EC 2.1.3.3). Catalysed by ornithine carbamoyltransferase: argF (F8237_12925).
2) L-Citrulline + L-Aspartate <=> N-(L-Arginino)succinate. ATP + L-Citrulline + L-Aspartate <=> AMP + Diphosphate + N-(L-Arginino)succinate (R01954, EC 6.3.4.5). Catalysed by argininosuccinate synthase: argG (F8237_15980).
3) N-(L-Arginino)succinate <=> L-Arginine + Fumarate. N-(L-Arginino)succinate <=> Fumarate + L-Arginine (R01086, EC 4.3.2.1). Catalysed by argininosuccinate lyase: argH (F8237_11425).

[Cysteine biosynthesis, serine => cysteine (module M00021, complete in this genome)]
1) L-Serine <=> O-Acetyl-L-serine. L-Serine + Acetyl-CoA <=> O-Acetyl-L-serine + CoA (R00586, EC 2.3.1.30). Catalysed by serine O-acetyltransferase: F8237_08065, F8237_20705, cysE (F8237_28390).
2) O-Acetyl-L-serine + Hydrogen sulfide <=> L-Cysteine. O-Acetyl-L-serine + Hydrogen sulfide <=> L-Cysteine + Acetate (R00897, EC 2.5.1.47). Catalysed by cysteine synthase: F8237_17150, cysK (F8237_32180), F8237_33710.

[Polyamine biosynthesis, arginine => ornithine => putrescine (module M00134, complete in this genome)]
1) L-Arginine <=> L-Ornithine. L-Arginine + H2O <=> L-Ornithine + Urea (R00551, EC 3.5.3.1). Catalysed by arginase: rocF (F8237_25670).
2) L-Ornithine <=> Putrescine. L-Ornithine <=> Putrescine + CO2 (R00670, EC 4.1.1.17). Catalysed by ornithine decarboxylase: F8237_04145, F8237_10970.

[Glutathione biosynthesis, glutamate => glutathione (module M00118, complete in this genome)]
1) L-Glutamate <=> gamma-L-Glutamyl-L-cysteine. ATP + L-Glutamate + L-Cysteine <=> ADP + Orthophosphate + gamma-L-Glutamyl-L-cysteine (R00894, EC 6.3.2.2). Catalysed by glutamate---cysteine ligase: F8237_18760; glutamate---cysteine ligase / carboxylate-amine ligase: F8237_03455.
2) gamma-L-Glutamyl-L-cysteine <=> Glutathione. ATP + gamma-L-Glutamyl-L-cysteine + Glycine <=> ADP + Orthophosphate + Glutathione (R00497, EC 6.3.2.3). Catalysed by glutathione synthase: gshB (F8237_15290).

[CAM (Crassulacean acid metabolism), light (module M00169, complete in this genome)]
1) (S)-Malate <=> Pyruvate + CO2. (S)-Malate + NADP+ <=> Pyruvate + CO2 + NADPH + H+ (R00216, EC 1.1.1.40). Catalysed by malate dehydrogenase (oxaloacetate-decarboxylating)(NADP+): F8237_00945, F8237_24405.
2) Pyruvate <=> Phosphoenolpyruvate. ATP + Pyruvate + Orthophosphate <=> AMP + Phosphoenolpyruvate + Diphosphate (R00206, EC 2.7.9.1). Catalysed by pyruvate, orthophosphate dikinase: F8237_07180, F8237_07305.

[Proline degradation, proline => glutamate (module M00970, complete in this genome)]
1) L-Proline <=> (S)-1-Pyrroline-5-carboxylate. L-Proline + Quinone <=> (S)-1-Pyrroline-5-carboxylate + Hydroquinone (R01253, EC 1.5.5.2). Catalysed by RHH-type transcriptional regulator, proline utilization regulon repressor / proline dehydrogenase / delta 1-pyrroline-5-carboxylate dehydrogenase: putA (F8237_09095).
2) (S)-1-Pyrroline-5-carboxylate <=> L-Glutamate 5-semialdehyde. L-Glutamate 5-semialdehyde <=> (S)-1-Pyrroline-5-carboxylate + H2O (R03314). Non-enzymatic.
3) L-Glutamate 5-semialdehyde <=> L-Glutamate. L-Glutamate 5-semialdehyde + NADP+ + H2O <=> L-Glutamate + NADPH + H+ (R13148, EC 1.2.1.88). Catalysed by RHH-type transcriptional regulator, proline utilization regulon repressor / proline dehydrogenase / delta 1-pyrroline-5-carboxylate dehydrogenase: putA.

[UDP-GlcA/GalA biosynthesis, UDP-Glc => UDP-GlcA => UDP-GalA (module M00999, complete in this genome)]
1) UDP-glucose <=> UDP-glucuronate. UDP-glucose + H2O + 2 NAD+ <=> UDP-glucuronate + 2 NADH + 2 H+ (R00286, EC 1.1.1.22). Catalysed by UDPglucose 6-dehydrogenase: F8237_08000, F8237_12610.
2) UDP-glucuronate <=> UDP-D-galacturonate (R01385, EC 5.1.3.6). Catalysed by UDP-glucuronate 4-epimerase: F8237_08005, F8237_26765.

[Reductive citrate cycle (Arnon-Buchanan cycle) (module M00173, partly present)]
1) Acetyl-CoA <=> Pyruvate. Reaction R01196 (F8237_23015, F8237_23010), as in the alternative to steps 1-3 of module M00307.
2) Pyruvate <=> Phosphoenolpyruvate. ATP + Pyruvate + H2O <=> AMP + Phosphoenolpyruvate + Orthophosphate (R00199, EC 2.7.9.2). Catalysed by pyruvate, water dikinase: ppsA (F8237_33300). Alternatively: Reaction R00206 (F8237_07180, F8237_07305), as in step 2 of module M00169.
3) Phosphoenolpyruvate <=> Oxaloacetate. Orthophosphate + Oxaloacetate <=> H2O + Phosphoenolpyruvate + CO2 (R00345, EC 4.1.1.31). Catalysed by phosphoenolpyruvate carboxylase: F8237_05310.
4) Oxaloacetate <=> (S)-Malate. Reaction R00342 (mdh), as in step 7 of module M00011.
5) (S)-Malate <=> Fumarate. Reaction R01082 (F8237_27310, fumC), as in step 6 of module M00011.
6) Fumarate <=> Succinate. Reaction R02164 (F8237_16020, F8237_02520, F8237_16015, sdhC, sdhD), as in step 5 of module M00011.
7) Succinate <=> Succinyl-CoA. Reaction R00405 (sucD, sucC), as in step 4 of module M00011.
8) Succinyl-CoA <=> 2-Oxoglutarate. Reaction R01197 (F8237_23015, F8237_23010), as in the alternative to steps 1-2 of module M00011.
9) 2-Oxoglutarate <=> Isocitrate. Reaction R00267. No gene is listed for this step.
10) Isocitrate <=> cis-Aconitate. Reaction R01900 (acnA), as in step 3 of module M00012.
11) cis-Aconitate <=> Citrate. Reaction R01325 (acnA), as in step 2 of module M00012.
12) Citrate <=> (3S)-Citryl-CoA. Reaction R01322. No gene is listed for this step.
13) (3S)-Citryl-CoA <=> Oxaloacetate + Acetyl-CoA. Reaction R00354. No gene is listed for this step.

[Cobalamin biosynthesis, anaerobic, uroporphyrinogen III => sirohydrochlorin => cobyrinate a,c-diamide (module M00924, partly present)]
1) Uroporphyrinogen III <=> Precorrin 2. Reaction R03194 (cobA), as in step 1 of module M00925.
2) Precorrin 2 <=> Sirohydrochlorin. Precorrin 2 + NAD+ <=> Sirohydrochlorin + NADH + H+ (R03947, EC 1.3.1.76). Catalysed by uroporphyrin-III C-methyltransferase / precorrin-2 dehydrogenase / sirohydrochlorin ferrochelatase: cobA.
3) Sirohydrochlorin <=> Cobalt-sirohydrochlorin. Reaction R05807. No gene is listed for this step.
4) Cobalt-sirohydrochlorin <=> Cobalt-factor III. Cobalt-sirohydrochlorin + S-Adenosyl-L-methionine <=> Cobalt-factor III + S-Adenosyl-L-homocysteine (R05808, EC 2.1.1.151). Catalysed by precorrin-2/cobalt-factor-2 C20-methyltransferase: F8237_03820.
5) Cobalt-factor III <=> Cobalt-precorrin 4. S-Adenosyl-L-methionine + Cobalt-factor III + Reduced acceptor <=> S-Adenosyl-L-homocysteine + Cobalt-precorrin 4 + Acceptor (R11580, EC 2.1.1.272). Catalysed by precorrin-3B C17-methyltransferase / cobalt-factor III methyltransferase: cobJ.
6) Cobalt-precorrin 4 <=> Cobalt-precorrin 5A. Cobalt-precorrin 4 + S-Adenosyl-L-methionine <=> Cobalt-precorrin 5A + S-Adenosyl-L-homocysteine (R05810, EC 2.1.1.271). Catalysed by precorrin-4/cobalt-precorrin-4 C11-methyltransferase: cobM.
7) Cobalt-precorrin 5A <=> Cobalt-precorrin 5B. Cobalt-precorrin 5A + H2O <=> Cobalt-precorrin 5B + Acetaldehyde (R07772, EC 3.7.1.12). Catalysed by cobalt-precorrin 5A hydrolase: F8237_03800.
8) Cobalt-precorrin 5B <=> Cobalt-precorrin 6. Reaction R07773. No gene is listed for this step.
9) Cobalt-precorrin 6 <=> Cobalt-dihydro-precorrin 6. Cobalt-precorrin 6 + NADH + H+ <=> Cobalt-dihydro-precorrin 6 + NAD+ (R05812, EC 1.3.1.106). Catalysed by precorrin-6A/cobalt-precorrin-6A reductase: F8237_03810.
10) Cobalt-dihydro-precorrin 6 <=> Cobalt-precorrin 7. Cobalt-dihydro-precorrin 6 + S-Adenosyl-L-methionine <=> Cobalt-precorrin 7 + S-Adenosyl-L-homocysteine + CO2 (R07774, EC 2.1.1.196). Catalysed by precorrin-6B C5,15-methyltransferase / cobalt-precorrin-6B C5,C15-methyltransferase: cbiE.
11) Cobalt-precorrin 7 <=> Cobalt-precorrin 8. Cobalt-precorrin 7 + S-Adenosyl-L-methionine <=> Cobalt-precorrin 8 + S-Adenosyl-L-homocysteine (R07775, EC 2.1.1.289). Catalysed by precorrin-6B C5,15-methyltransferase / cobalt-precorrin-6B C5,C15-methyltransferase: cbiE.
12) Cobalt-precorrin 8 <=> Cobyrinate (R05814, EC 5.4.99.60). Catalysed by precorrin-8X/cobalt-precorrin-8 methylmutase: F8237_03825.
13) Cobyrinate <=> Cob(II)yrinate a,c diamide. Cobyrinate + 2 L-Glutamine + 2 ATP + 2 H2O <=> Cob(II)yrinate a,c diamide + 2 L-Glutamate + 2 ADP + 2 Orthophosphate (R05815, EC 6.3.5.11). Catalysed by cobyrinic acid a,c-diamide synthase: F8237_03790.

[Heme biosynthesis, plants and bacteria, glutamate => heme (module M00121, partly present)]
1) L-Glutamate <=> L-Glutamyl-tRNA(Glu). tRNA(Glu) + L-Glutamate + ATP <=> L-Glutamyl-tRNA(Glu) + Diphosphate + AMP (R05578, EC 6.1.1.17). Catalysed by glutamyl-tRNA synthetase: F8237_31520.
2) L-Glutamyl-tRNA(Glu) <=> (S)-4-Amino-5-oxopentanoate. Reaction R04109. No gene is listed for this step.
3) (S)-4-Amino-5-oxopentanoate <=> 5-Aminolevulinate. 5-Aminolevulinate <=> (S)-4-Amino-5-oxopentanoate (R02272, EC 5.4.3.8). Catalysed by glutamate-1-semialdehyde 2,1-aminomutase: F8237_06240, F8237_23555.
4) 5-Aminolevulinate <=> Porphobilinogen. 2 5-Aminolevulinate <=> Porphobilinogen + 2 H2O (R00036, EC 4.2.1.24). Catalysed by porphobilinogen synthase: hemB (F8237_30680).
5) Porphobilinogen <=> Hydroxymethylbilane. 4 Porphobilinogen + H2O <=> Hydroxymethylbilane + 4 Ammonia (R00084, EC 2.5.1.61). Catalysed by hydroxymethylbilane synthase: hemC (F8237_07925), hemC (F8237_24605).
6) Hydroxymethylbilane <=> Uroporphyrinogen III. Hydroxymethylbilane <=> Uroporphyrinogen III + H2O (R03165, EC 4.2.1.75). Catalysed by uroporphyrinogen-III synthase: F8237_15770, F8237_26510.
7) Uroporphyrinogen III <=> Coproporphyrinogen III. Uroporphyrinogen III <=> Coproporphyrinogen III + 4 CO2 (R03197, EC 4.1.1.37). Catalysed by uroporphyrinogen decarboxylase: F8237_07915, F8237_24620.
8) Coproporphyrinogen III <=> Protoporphyrinogen IX. Coproporphyrinogen III + Oxygen <=> Protoporphyrinogen IX + 2 CO2 + 2 H2O (R03220, EC 1.3.3.3). Catalysed by coproporphyrinogen III oxidase: hemF (F8237_07480), hemF (F8237_24645). Alternatively: Coproporphyrinogen III + 2 S-Adenosyl-L-methionine <=> Protoporphyrinogen IX + 2 CO2 + 2 L-Methionine + 2 5'-Deoxyadenosine (R06895, EC 1.3.98.3). Catalysed by oxygen-independent coproporphyrinogen III oxidase: hemN (F8237_21035).
9) Protoporphyrinogen IX <=> Protoporphyrin. Protoporphyrinogen IX + 3 Acceptor <=> Protoporphyrin + 3 Reduced acceptor (R12605, EC 1.3.99.-). Catalysed by protoporphyrinogen IX oxidase: hemJ (F8237_15440).
10) Protoporphyrin <=> Heme. Protoporphyrin + Fe2+ <=> Heme + 2 H+ (R00310, EC 4.98.1.1). Catalysed by protoporphyrin/coproporphyrin ferrochelatase: F8237_10935.

[Photorespiration (module M00532, partly present)]
1) D-Ribulose 1,5-bisphosphate <=> 2-Phosphoglycolate + 3-Phospho-D-glycerate. D-Ribulose 1,5-bisphosphate + Oxygen <=> 3-Phospho-D-glycerate + 2-Phosphoglycolate (R03140, EC 4.1.1.39). Catalysed by ribulose-bisphosphate carboxylase large chain: F8237_06905; ribulose-bisphosphate carboxylase small chain: F8237_06900.
2) 2-Phosphoglycolate <=> Glycolate. 2-Phosphoglycolate + H2O <=> Glycolate + Orthophosphate (R01334, EC 3.1.3.18). Catalysed by phosphoglycolate phosphatase: F8237_03510, F8237_30185, F8237_32070.
3) Glycolate + Oxygen <=> Glyoxylate + Hydrogen peroxide (R00475, EC 1.1.3.15). Catalysed by glycolate dehydrogenase FAD-linked subunit: F8237_10435; glycolate dehydrogenase FAD-binding subunit: F8237_10420; glycolate dehydrogenase iron-sulfur subunit: glcF (F8237_10415).
4) Hydrogen peroxide => Oxygen. 2 Hydrogen peroxide <=> Oxygen + 2 H2O (R00009, EC 1.11.1.6). Catalysed by catalase: F8237_00180.
5) From the product of step 3: Glyoxylate + L-Glutamate <=> 2-Oxoglutarate + Glycine. Glycine + 2-Oxoglutarate <=> Glyoxylate + L-Glutamate (R00372, EC 2.6.1.44, 2.6.1.-). Catalysed by alanine-glyoxylate transaminase / serine-glyoxylate transaminase / serine-pyruvate transaminase: F8237_16710, F8237_26235; 2-aminoadipate transaminase: F8237_06755.
Alternative to step 5: Glyoxylate <=> Glycine. L-Alanine + Glyoxylate <=> Pyruvate + Glycine (R00369, EC 2.6.1.44, 2.6.1.-). Catalysed by alanine-glyoxylate transaminase / serine-glyoxylate transaminase / serine-pyruvate transaminase: F8237_16710, F8237_26235; 2-aminoadipate transaminase: F8237_06755.
6) Glycine <=> L-Serine. 5,10-Methylenetetrahydrofolate + Glycine + H2O <=> Tetrahydrofolate + L-Serine (R00945, EC 2.1.2.1). Catalysed by glycine hydroxymethyltransferase: F8237_30705.
7) L-Serine + Glyoxylate <=> Hydroxypyruvate + Glycine (R00588, EC 2.6.1.45). Catalysed by alanine-glyoxylate transaminase / serine-glyoxylate transaminase / serine-pyruvate transaminase: F8237_16710, F8237_26235.
8) Hydroxypyruvate <=> D-Glycerate. D-Glycerate + NAD+ <=> Hydroxypyruvate + NADH + H+ (R01388, EC 1.1.1.26, 1.1.1.81). Catalysed by glyoxylate reductase: F8237_14745; glyoxylate/hydroxypyruvate reductase: F8237_20620, F8237_23150. Alternatively: D-Glycerate + NADP+ <=> Hydroxypyruvate + NADPH + H+ (R01392, EC 1.1.1.79, 1.1.1.81). Catalysed by glyoxylate/hydroxypyruvate reductase: F8237_20620, F8237_23150.
9) D-Glycerate <=> 3-Phospho-D-glycerate. Reaction R01514. No gene is listed for this step.
10) From the product of step 7: Glycine <=> Ammonia. Reaction R01221 (gcvP, F8237_16345, lpdA, gcvT, gcvH), as in step 4 of module M00621.

[KDO2-lipid A biosynthesis, Raetz pathway, LpxL-LpxM type (module M00060, partly present)]
1) UDP-N-acetyl-alpha-D-glucosamine <=> UDP-3-O-(3-hydroxytetradecanoyl)-N-acetylglucosamine. (3R)-3-Hydroxytetradecanoyl-[acyl-carrier protein] + UDP-N-acetyl-alpha-D-glucosamine <=> Acyl-carrier protein + UDP-3-O-(3-hydroxytetradecanoyl)-N-acetylglucosamine (R04567, EC 2.3.1.129). Catalysed by UDP-N-acetylglucosamine acyltransferase: lpxA (F8237_31500).
2) UDP-3-O-(3-hydroxytetradecanoyl)-N-acetylglucosamine <=> UDP-3-O-(3-hydroxytetradecanoyl)-D-glucosamine. UDP-3-O-(3-hydroxytetradecanoyl)-N-acetylglucosamine + H2O <=> UDP-3-O-(3-hydroxytetradecanoyl)-D-glucosamine + Acetate (R04587, EC 3.5.1.108). Catalysed by UDP-3-O-[3-hydroxymyristoyl] N-acetylglucosamine deacetylase: F8237_23775.
3) UDP-3-O-(3-hydroxytetradecanoyl)-D-glucosamine <=> UDP-2,3-bis(3-hydroxytetradecanoyl)glucosamine. UDP-3-O-(3-hydroxytetradecanoyl)-D-glucosamine + (3R)-3-Hydroxytetradecanoyl-[acyl-carrier protein] <=> UDP-2,3-bis(3-hydroxytetradecanoyl)glucosamine + Acyl-carrier protein (R04550, EC 2.3.1.191). Catalysed by UDP-3-O-[3-hydroxymyristoyl] glucosamine N-acyltransferase: lpxD (F8237_31485).
4) UDP-2,3-bis(3-hydroxytetradecanoyl)glucosamine <=> Lipid X. UDP-2,3-bis(3-hydroxytetradecanoyl)glucosamine + H2O <=> UMP + Lipid X (R04549, EC 3.6.1.54). Catalysed by UDP-2,3-diacylglucosamine hydrolase: F8237_31505.
5) UDP-2,3-bis(3-hydroxytetradecanoyl)glucosamine + Lipid X <=> Lipid A disaccharide. UDP-2,3-bis(3-hydroxytetradecanoyl)glucosamine + Lipid X <=> UDP + Lipid A disaccharide (R04606, EC 2.4.1.182). Catalysed by lipid-A-disaccharide synthase: lpxB (F8237_31510).
6) Lipid A disaccharide <=> 2,3,2'3'-Tetrakis(3-hydroxytetradecanoyl)-D-glucosaminyl-1,6-beta-D-glucosamine 1,4'-bisphosphate. ATP + Lipid A disaccharide <=> ADP + 2,3,2'3'-Tetrakis(3-hydroxytetradecanoyl)-D-glucosaminyl-1,6-beta-D-glucosamine 1,4'-bisphosphate (R04657, EC 2.7.1.130). Catalysed by tetraacyldisaccharide 4'-kinase: F8237_10265.
7) 2,3,2'3'-Tetrakis(3-hydroxytetradecanoyl)-D-glucosaminyl-1,6-beta-D-glucosamine 1,4'-bisphosphate <=> 3-Deoxy-D-manno-octulosonyl-lipid IV(A). 2,3,2'3'-Tetrakis(3-hydroxytetradecanoyl)-D-glucosaminyl-1,6-beta-D-glucosamine 1,4'-bisphosphate + CMP-3-deoxy-D-manno-octulosonate <=> 3-Deoxy-D-manno-octulosonyl-lipid IV(A) + CMP (R04658, EC 2.4.99.12). Catalysed by 3-deoxy-D-manno-octulosonic-acid transferase: F8237_10270.
8) 3-Deoxy-D-manno-octulosonyl-lipid IV(A) <=> KDO2-lipid IVA. 3-Deoxy-D-manno-octulosonyl-lipid IV(A) + CMP-3-deoxy-D-manno-octulosonate <=> KDO2-lipid IVA + CMP (R05074, EC 2.4.99.13). Catalysed by 3-deoxy-D-manno-octulosonic-acid transferase: F8237_10270.
9) KDO2-lipid IVA <=> Lauroyl-KDO2-lipid IV(A). Dodecanoyl-[acyl-carrier protein] + KDO2-lipid IVA <=> Lauroyl-KDO2-lipid IV(A) + Acyl-carrier protein (R05146, EC 2.3.1.241). Catalysed by Kdo2-lipid IVA lauroyltransferase/acyltransferase: F8237_03205.
10) Lauroyl-KDO2-lipid IV(A) <=> KDO2-lipid A. Reaction R05075. No gene is listed for this step.

[Methionine biosynthesis, aspartate => homoserine => methionine (module M00017, partly present)]
1) L-Aspartate <=> 4-Phospho-L-aspartate. Reaction R00480 (F8237_17240), as in step 1 of module M00016.
2) 4-Phospho-L-aspartate <=> L-Aspartate 4-semialdehyde. Reaction R02291 (F8237_16085, F8237_32150), as in step 2 of module M00016.
3) L-Aspartate 4-semialdehyde <=> L-Homoserine. Reaction R01773 (F8237_34225), as in step 3 of module M00018. Alternatively: Reaction R01775 (F8237_34225), as in step 3 of module M00018.
4) L-Homoserine <=> O-Succinyl-L-homoserine. Succinyl-CoA + L-Homoserine <=> CoA + O-Succinyl-L-homoserine (R01777, EC 2.3.1.46). Catalysed by homoserine O-acetyltransferase/O-succinyltransferase: F8237_11325, F8237_19525, F8237_23305; homoserine O-succinyltransferase/O-acetyltransferase: F8237_17120.
5) O-Succinyl-L-homoserine <=> L-Cystathionine. Reaction R03260. No gene is listed for this step.
6) From the product of step 3: L-Homoserine <=> O-Phospho-L-homoserine. Reaction R01771 (F8237_11795), as in step 4 of module M00018.
7) O-Phospho-L-homoserine <=> L-Cystathionine. Reaction R13363. No gene is listed for this step.
8) L-Cystathionine <=> L-Homocysteine. L-Cystathionine + H2O <=> L-Homocysteine + Ammonia + Pyruvate (R01286, EC 4.4.1.13). Catalysed by cysteine-S-conjugate beta-lyase: metC (F8237_33735).
9) L-Homocysteine <=> L-Methionine. 5-Methyltetrahydrofolate + L-Homocysteine <=> Tetrahydrofolate + L-Methionine (R00946, EC 2.1.1.13). Catalysed by 5-methyltetrahydrofolate--homocysteine methyltransferase: metH (F8237_19810). Alternatively: 5-Methyltetrahydropteroyltri-L-glutamate + L-Homocysteine <=> Tetrahydropteroyltri-L-glutamate + L-Methionine (R04405, EC 2.1.1.14). Catalysed by 5-methyltetrahydropteroyltriglutamate--homocysteine methyltransferase: F8237_24985, F8237_28240.

[Riboflavin biosynthesis, plants and bacteria, GTP => riboflavin/FMN/FAD (module M00125, partly present)]
1) GTP <=> 2,5-Diamino-6-(5-phospho-D-ribosylamino)pyrimidin-4(3H)-one. GTP + 4 H2O <=> Formate + 2,5-Diamino-6-(5-phospho-D-ribosylamino)pyrimidin-4(3H)-one + 2 Orthophosphate (R00425, EC 3.5.4.25). Catalysed by 3,4-dihydroxy 2-butanone 4-phosphate synthase / GTP cyclohydrolase II: ribB (F8237_06740).
2) 2,5-Diamino-6-(5-phospho-D-ribosylamino)pyrimidin-4(3H)-one <=> 5-Amino-6-(5'-phosphoribosylamino)uracil. 2,5-Diamino-6-(5-phospho-D-ribosylamino)pyrimidin-4(3H)-one + H2O <=> 5-Amino-6-(5'-phosphoribosylamino)uracil + Ammonia (R03459, EC 3.5.4.26). Catalysed by diaminohydroxyphosphoribosylaminopyrimidine deaminase / 5-amino-6-(5-phosphoribosylamino)uracil reductase: ribD (F8237_30715).
3) 5-Amino-6-(5'-phosphoribosylamino)uracil <=> 5-Amino-6-(5'-phospho-D-ribitylamino)uracil. 5-Amino-6-(5'-phospho-D-ribitylamino)uracil + NADP+ <=> 5-Amino-6-(5'-phosphoribosylamino)uracil + NADPH + H+ (R03458, EC 1.1.1.193). Catalysed by diaminohydroxyphosphoribosylaminopyrimidine deaminase / 5-amino-6-(5-phosphoribosylamino)uracil reductase: ribD.
4) 5-Amino-6-(5'-phospho-D-ribitylamino)uracil <=> 5-Amino-6-(1-D-ribitylamino)uracil. Reaction R07280. No gene is listed for this step.
5) New starting compound: D-Ribulose 5-phosphate <=> L-3,4-Dihydroxybutan-2-one 4-phosphate. D-Ribulose 5-phosphate <=> L-3,4-Dihydroxybutan-2-one 4-phosphate + Formate (R07281, EC 4.1.99.12). Catalysed by 3,4-dihydroxy 2-butanone 4-phosphate synthase / GTP cyclohydrolase II: ribB.
6) 5-Amino-6-(1-D-ribitylamino)uracil + L-3,4-Dihydroxybutan-2-one 4-phosphate <=> 6,7-Dimethyl-8-(D-ribityl)lumazine. 5-Amino-6-(1-D-ribitylamino)uracil + L-3,4-Dihydroxybutan-2-one 4-phosphate <=> 6,7-Dimethyl-8-(D-ribityl)lumazine + 2 H2O + Orthophosphate (R04457, EC 2.5.1.78). Catalysed by 6,7-dimethyl-8-ribityllumazine synthase: F8237_09985, F8237_30725.
7) 6,7-Dimethyl-8-(D-ribityl)lumazine <=> Riboflavin. 2 6,7-Dimethyl-8-(D-ribityl)lumazine <=> Riboflavin + 5-Amino-6-(1-D-ribitylamino)uracil (R00066, EC 2.5.1.9). Catalysed by riboflavin synthase: F8237_30720.
8) Riboflavin <=> FMN. ATP + Riboflavin <=> ADP + FMN (R00549, EC 2.7.1.26). Catalysed by riboflavin kinase / FMN adenylyltransferase: F8237_10130.
9) FMN <=> FAD. ATP + FMN <=> Diphosphate + FAD (R00161, EC 2.7.7.2). Catalysed by riboflavin kinase / FMN adenylyltransferase: F8237_10130.

[Deoxyribonucleotide biosynthesis, ADP/GDP/CDP/UDP => dATP/dGTP/dCTP/dUTP (module M00053, partly present)]
1) ADP <=> dADP. dADP + Thioredoxin disulfide + H2O <=> Thioredoxin + ADP (R02017, EC 1.17.4.1). Catalysed by ribonucleoside-diphosphate reductase alpha chain: F8237_00405.
2) dADP <=> dATP. ATP + dADP <=> ADP + dATP (R01137, EC 2.7.4.6). Catalysed by nucleoside-diphosphate kinase: F8237_01070.
3) New starting compound: GDP <=> dGDP. dGDP + Thioredoxin disulfide + H2O <=> GDP + Thioredoxin (R02019, EC 1.17.4.1). Catalysed by ribonucleoside-diphosphate reductase alpha chain: F8237_00405.
4) dGDP <=> dGTP. ATP + dGDP <=> ADP + dGTP (R01857, EC 2.7.4.6). Catalysed by nucleoside-diphosphate kinase: F8237_01070.
5) New starting compound: CDP <=> dCDP. dCDP + Thioredoxin disulfide + H2O <=> Thioredoxin + CDP (R02024, EC 1.17.4.1). Catalysed by ribonucleoside-diphosphate reductase alpha chain: F8237_00405.
6) dCDP <=> dCTP. ATP + dCDP <=> ADP + dCTP (R02326, EC 2.7.4.6). Catalysed by nucleoside-diphosphate kinase: F8237_01070.
7) New starting compound: UDP <=> dUDP. dUDP + Thioredoxin disulfide + H2O <=> Thioredoxin + UDP (R02018, EC 1.17.4.1). Catalysed by ribonucleoside-diphosphate reductase alpha chain: F8237_00405.
8) dUDP <=> dUTP. ATP + dUDP <=> ADP + dUTP (R02331, EC 2.7.4.6). Catalysed by nucleoside-diphosphate kinase: F8237_01070.

[C5 isoprenoid biosynthesis, non-mevalonate pathway (module M00096, partly present)]
1) D-Glyceraldehyde 3-phosphate + Pyruvate <=> 1-Deoxy-D-xylulose 5-phosphate. Pyruvate + D-Glyceraldehyde 3-phosphate <=> 1-Deoxy-D-xylulose 5-phosphate + CO2 (R05636, EC 2.2.1.7). Catalysed by 1-deoxy-D-xylulose-5-phosphate synthase: F8237_06580.
2) 1-Deoxy-D-xylulose 5-phosphate <=> 2-C-Methyl-D-erythritol 4-phosphate. 2-C-Methyl-D-erythritol 4-phosphate + NADP+ <=> 1-Deoxy-D-xylulose 5-phosphate + NADPH + H+ (R05688, EC 1.1.1.267). Catalysed by 1-deoxy-D-xylulose-5-phosphate reductoisomerase: F8237_31470.
3) 2-C-Methyl-D-erythritol 4-phosphate <=> 4-(Cytidine 5'-diphospho)-2-C-methyl-D-erythritol. 2-C-Methyl-D-erythritol 4-phosphate + CTP <=> 4-(Cytidine 5'-diphospho)-2-C-methyl-D-erythritol + Diphosphate (R05633, EC 2.7.7.60). Catalysed by 2-C-methyl-D-erythritol 4-phosphate cytidylyltransferase / 2-C-methyl-D-erythritol 2,4-cyclodiphosphate synthase: F8237_33555.
4) 4-(Cytidine 5'-diphospho)-2-C-methyl-D-erythritol <=> 2-Phospho-4-(cytidine 5'-diphospho)-2-C-methyl-D-erythritol. 4-(Cytidine 5'-diphospho)-2-C-methyl-D-erythritol + ATP <=> 2-Phospho-4-(cytidine 5'-diphospho)-2-C-methyl-D-erythritol + ADP (R05634, EC 2.7.1.148). Catalysed by 4-diphosphocytidyl-2-C-methyl-D-erythritol kinase: F8237_07250.
